Pyruvate metabolism in Enterococcus faecium E2369
Subsystem of AGORA2 Enterococcus faecium E2369, a genome-scale metabolic model of Enterococcus faecium E2369, version 2.01. It holds 18 reactions and 21 genes.

1. acetaldehyde dehydrogenase (acetylating), EC 1.2.1.10
   Acetaldehyde + CoA + NAD+ <=> Acetyl-CoA + H+ + NADH  (cytosol)
   Genes: OM5_RS11625
   MetaNetX MNXR353

2. Acetyl-CoA:carbon-dioxide ligase (ADP-forming), EC 6.4.1.2
   Acetyl-CoA + Carboxybiotin-carboxyl-carrier protein => Holocarboxylase (biotin covalent bound to Lys residue of apoC) + Malonyl-CoA  (cytosol)
   Genes: OM5_RS13450 and OM5_RS13445
   MetaNetX MNXR48676

3. Pyruvate-flavodoxin oxidoreductase (EC 1.2.7.-), EC 1.2.7.1
   Acetyl-CoA + CO2 + Reduced ferredoxin <=> CoA + Oxidized ferredoxin + H+ + Pyruvate  (cytosol)
   Genes: OM5_RS04055
   MetaNetX MNXR84837

4. D-Lactate Dehydrogenase, EC 1.1.1.28
   D-lactate + NAD+ <=> H+ + NADH + Pyruvate  (cytosol)
   Genes: OM5_RS09190 or OM5_RS07025
   Rhea 16372; KEGG R00704; MetaNetX MNXR101037

5. pyruvate formate lyase, EC 2.3.1.54
   CoA + Pyruvate => Acetyl-CoA + Formate  (cytosol)
   Genes: OM5_RS09025 or (OM5_RS09030 or OM5_RS08065)
   MetaNetX MNXR4175

6. phosphotransacetylase, EC 2.3.1.8
   Acetyl-CoA + phosphate <=> Acetyl phosphate + CoA  (cytosol)
   Genes: OM5_RS14850
   MetaNetX MNXR4502

7. acetate kinase, EC 2.7.2.1
   Acetate + ATP <=> Acetyl phosphate + ADP  (cytosol)
   Genes: OM5_RS13170
   MetaNetX MNXR390

8. pyruvate oxidase, EC 1.2.3.3
   H+ + O2 + phosphate + Pyruvate => Acetyl phosphate + CO2 + Hydrogen peroxide  (cytosol)
   Genes: OM5_RS17365
   MetaNetX MNXR4372

9. alcohol dehydrogenase (glycerol), EC 1.1.1.1
   D-Glyceraldehyde + H+ + NADH <=> Glycerol + NAD+  (cytosol)
   Genes: OM5_RS11625 or OM5_RS15410
   MetaNetX MNXR68334

10. Dihydroxyacetone phosphotransferase, EC 2.7.1.121
   glycerone + Phosphoenolpyruvate => Dihydroxyacetone phosphate + Pyruvate  (cytosol)
   Genes: OM5_RS12190 or OM5_RS12190 or OM5_RS12200 or OM5_RS12195
   MetaNetX MNXR1539

11. Methylglyoxal Synthase, EC 4.2.3.3
   Dihydroxyacetone phosphate => methylglyoxal + phosphate  (cytosol)
   Genes: OM5_RS15275
   Rhea 17940; KEGG R01016; MetaNetX MNXR101551

12. Lactoylglutathione Lyase, EC 4.4.1.5
   Reduced glutathione + methylglyoxal => (R)-S-lactoylglutathionate(1-)  (cytosol)
   Genes: OM5_RS05645
   Rhea 19072; KEGG R02530; MetaNetX MNXR100355

13. Hydroxyacylglutathione Hydrolase, EC 3.1.2.6
   H2O + (R)-S-lactoylglutathionate(1-) => Reduced glutathione + H+ + D-lactate  (cytosol)
   Genes: OM5_RS09555
   Rhea 25248; KEGG R01736; MetaNetX MNXR100353

14. D-Lactate dehydrogenase irreversible, EC 1.1.2.4, 1.1.2.5
   2 Ferricytochrome c + D-lactate => 2 Ferrocytochrome C + 2 H+ + Pyruvate  (cytosol)
   Genes: OM5_RS09190 or OM5_RS07025
   MetaNetX MNXR68632

15. D-lactate dehydrogenase, EC 1.1.2.4
   D-lactate + Ubiquinone-8 => Pyruvate + Ubiquinol-8  (cytosol)
   Genes: OM5_RS09190 or OM5_RS07025
   MetaNetX MNXR69308

16. L-Lactate dehydrogenase, irreversible
   2 Ferricytochrome c + L-lactate => 2 Ferrocytochrome C + 2 H+ + Pyruvate  (cytosol)
   Genes: OM5_RS10185 or OM5_RS17590

17. L-Lactate dehydrogenase (ubiquinone), EC 1.1.2.3
   L-lactate + Ubiquinone-8 => Pyruvate + Ubiquinol-8  (cytosol)
   Genes: OM5_RS10185 or OM5_RS17590
   MetaNetX MNXR55668

18. L-Lactate dehydrogenase (menaquinone), EC 1.1.2.3
   L-lactate + Menaquinone 8 => Menaquinol 8 + Pyruvate  (cytosol)
   Genes: OM5_RS10185 or OM5_RS17590
   MetaNetX MNXR69304